One subsystem of iYL1228 strain model KP9724, a genome-scale metabolic model of Klebsiella pneumoniae strain KP9724: 41 reactions and 16 genes.

1. Acyl-CoA dehydrogenase (octadecanoyl-CoA)
   FAD + Stearoyl-CoA (n-C18:0CoA) ⇌ FADH2 + Trans-Octadec-2-enoyl-CoA  (cytosol)
   Genes: fadE

2. 3-hydroxyacyl-CoA dehydratase (3-hydroxyoctadecanoyl-CoA), EC 4.2.1.134, 4.2.1.17
   (S)-3-Hydroxyoctadecanoyl-CoA ⇌ H2O + Trans-Octadec-2-enoyl-CoA  (cytosol)
   Genes: fadB or yfcX

3. 3-hydroxyacyl-CoA dehydratase (3-hydroxybutanoyl-CoA), EC 4.2.1.150, 4.2.1.17, 4.2.1.55
   (S)-3-Hydroxybutanoyl-CoA ⇌ Crotonoyl-CoA + H2O  (cytosol)
   Genes: yfcX or fadB

4. Acyl-CoA dehydrogenase (butanoyl-CoA), EC 1.3.3.6, 1.3.8.1, 1.3.8.7
   Butanoyl-CoA + FAD ⇌ Crotonoyl-CoA + FADH2  (cytosol)
   Genes: fadE

5. 3-hydroxyacyl-CoA dehydratase (3-hydroxyhexanoyl-CoA), EC 4.2.1.17, 4.2.1.74
   (S)-3-Hydroxyhexanoyl-CoA ⇌ H2O + Trans-Hex-2-enoyl-CoA  (cytosol)
   Genes: yfcX or fadB

6. Acyl-CoA dehydrogenase (hexanoyl-CoA), EC 1.3.99.3
   FAD + Hexanoyl-CoA (n-C6:0CoA) ⇌ FADH2 + Trans-Hex-2-enoyl-CoA  (cytosol)
   Genes: fadE

7. 3-hydroxyacyl-CoA dehydratase (3-hydroxyoctanoyl-CoA), EC 4.2.1.17, 4.2.1.74
   (S)-3-Hydroxyoctanoyl-CoA ⇌ H2O + Trans-Oct-2-enoyl-CoA  (cytosol)
   Genes: yfcX or fadB

8. Acyl-CoA dehydrogenase (octanoyl-CoA), EC 1.3.3.6, 1.3.8.7, 1.3.8.8
   FAD + Octanoyl-CoA (n-C8:0CoA) ⇌ FADH2 + Trans-Oct-2-enoyl-CoA  (cytosol)
   Genes: fadE

9. 3-hydroxyacyl-CoA dehydratase (3-hydroxydecanoyl-CoA), EC 4.2.1.17, 4.2.1.74
   (S)-3-Hydroxydecanoyl-CoA ⇌ Trans-Dec-2-enoyl-CoA + H2O  (cytosol)
   Genes: fadB or yfcX

10. Acyl-CoA dehydrogenase (decanoyl-CoA), EC 1.3.99.3
   Decanoyl-CoA (n-C10:0CoA) + FAD ⇌ Trans-Dec-2-enoyl-CoA + FADH2  (cytosol)
   Genes: fadE

11. 3-hydroxyacyl-CoA dehydratase (3-hydroxydodecanoyl-CoA), EC 4.2.1.17, 4.2.1.74
   (S)-3-Hydroxydodecanoyl-CoA ⇌ Trans-Dodec-2-enoyl-CoA + H2O  (cytosol)
   Genes: fadB or yfcX

12. Acyl-CoA dehydrogenase (dodecanoyl-CoA), EC 1.3.3.6, 1.3.8.7, 1.3.8.8
   Dodecanoyl-CoA (n-C12:0CoA) + FAD ⇌ Trans-Dodec-2-enoyl-CoA + FADH2  (cytosol)
   Genes: fadE

13. 3-hydroxyacyl-CoA dehydratase (3-hydroxytetradecanoyl-CoA), EC 4.2.1.17, 4.2.1.74
   (S)-3-Hydroxytetradecanoyl-CoA ⇌ H2O + Trans-Tetradec-2-enoyl-CoA  (cytosol)
   Genes: fadB or yfcX

14. Acyl-CoA dehydrogenase (tetradecanoyl-CoA), EC 1.3.3.6, 1.3.8.7, 1.3.8.8
   FAD + Tetradecanoyl-CoA (n-C14:0CoA) ⇌ FADH2 + Trans-Tetradec-2-enoyl-CoA  (cytosol)
   Genes: fadE

15. 3-hydroxyacyl-CoA dehydratase (3-hydroxyhexadecanoyl-CoA), EC 4.2.1.17, 4.2.1.74
   (S)-3-Hydroxyhexadecanoyl-CoA ⇌ H2O + Trans-Hexadec-2-enoyl-CoA  (cytosol)
   Genes: fadB or yfcX

16. Acyl-CoA dehydrogenase (hexadecanoyl-CoA), EC 1.3.3.6, 1.3.8.7, 1.3.8.8
   FAD + Palmitoyl-CoA (n-C16:0CoA) ⇌ FADH2 + Trans-Hexadec-2-enoyl-CoA  (cytosol)
   Genes: fadE

17. 3-hydroxyacyl-CoA dehydrogenase (acetoacetyl-CoA), EC 1.1.1.35
   (S)-3-Hydroxybutanoyl-CoA + NAD+ → Acetoacetyl-CoA + H+ + NADH  (cytosol)
   Genes: yfcX or fadB

18. 3-ketoacyl-CoA thiolase, EC 2.3.1.9
   Acetoacetyl-CoA + CoA → 2 Acetyl-CoA  (cytosol)
   Genes: yfcY or fadA

19. Acetyl-CoA carboxylase, EC 6.4.1.2
   Acetyl-CoA + ATP C10H12N5O13P3 + Bicarbonate → ADP C10H12N5O10P2 + H+ + Malonyl CoA C24H33N7O19P3S + Phosphate  (cytosol)
   Genes: accD and accC and accA and accB

20. Malonyl-CoA-ACP transacylase, EC 2.3.1.-, 2.3.1.0, 2.3.1.39
   Acyl carrier protein + Malonyl CoA C24H33N7O19P3S ⇌ CoA + Malonyl-[acyl-carrier protein]  (cytosol)
   Genes: acpP and fabD

21. Beta-ketoacyl-ACP synthase, EC 2.3.1.-, 2.3.1.179, 2.3.1.180
   Acetyl-ACP + H+ + Malonyl-[acyl-carrier protein] → Acyl carrier protein + Acetoacetyl-ACP + CO2  (cytosol)
   Genes: fabF or fabB

22. Acetyl-CoA ACP transacylase, EC 2.3.1.-, 2.3.1.179, 2.3.1.180
   Acyl carrier protein + Acetyl-CoA ⇌ Acetyl-ACP + CoA  (cytosol)
   Genes: acpP and fabH

23. Beta-ketoacyl-ACP synthase (2), EC 2.3.1.180
   Acetyl-CoA + H+ + Malonyl-[acyl-carrier protein] → Acetoacetyl-ACP + CO2 + CoA  (cytosol)
   Genes: fabH

24. Malonyl-ACP decarboxylase, EC 2.3.1, 4.1.1.87
   H+ + Malonyl-[acyl-carrier protein] → Acetyl-ACP + CO2  (cytosol)
   Genes: fabB or (KPN_01561 and KPN_01560)

25. 3-hydroxyacyl-CoA dehydrogenase (3-oxohexanoyl-CoA), EC 1.1.1.211, 1.1.1.35
   (S)-3-Hydroxyhexanoyl-CoA + NAD+ → 3-Oxohexanoyl-CoA + H+ + NADH  (cytosol)
   Genes: yfcX or fadB

26. Acetyl-CoA C-acyltransferase (butanoyl-CoA) (r), EC 2.3.1.16, 2.3.1.9
   3-Oxohexanoyl-CoA + CoA → Acetyl-CoA + Butanoyl-CoA  (cytosol)
   Genes: fadA or yfcY

27. 3-hydroxyacyl-CoA dehydrogenase (3-oxooctanoyl-CoA), EC 1.1.1.211, 1.1.1.35
   (S)-3-Hydroxyoctanoyl-CoA + NAD+ → 3-Oxooctanoyl-CoA + H+ + NADH  (cytosol)
   Genes: fadB or yfcX

28. Acetyl-CoA C-acyltransferase (hexanoyl-CoA) (r), EC 2.3.1.9
   3-Oxooctanoyl-CoA + CoA → Acetyl-CoA + Hexanoyl-CoA (n-C6:0CoA)  (cytosol)
   Genes: fadA or yfcY

29. 3-hydroxyacyl-CoA dehydrogenase (3-oxodecanoyl-CoA), EC 1.1.1.211, 1.1.1.35
   (S)-3-Hydroxydecanoyl-CoA + NAD+ → 3-Oxodecanoyl-CoA + H+ + NADH  (cytosol)
   Genes: fadB or yfcX

30. Acetyl-CoA C-acyltransferase (octanoyl-CoA) (r), EC 2.3.1.16, 2.3.1.9
   3-Oxodecanoyl-CoA + CoA → Acetyl-CoA + Octanoyl-CoA (n-C8:0CoA)  (cytosol)
   Genes: yfcY or fadA

31. 3-hydroxyacyl-CoA dehydrogenase (3-oxododecanoyl-CoA), EC 1.1.1.211, 1.1.1.35
   (S)-3-Hydroxydodecanoyl-CoA + NAD+ → 3-Oxododecanoyl-CoA + H+ + NADH  (cytosol)
   Genes: fadB or yfcX

32. Acetyl-CoA C-acyltransferase (decanoyl-CoA) (r), EC 2.3.1.9
   3-Oxododecanoyl-CoA + CoA → Acetyl-CoA + Decanoyl-CoA (n-C10:0CoA)  (cytosol)
   Genes: fadA or yfcY

33. 3-hydroxyacyl-CoA dehydrogenase (3-oxotetradecanoyl-CoA), EC 1.1.1.211, 1.1.1.35
   (S)-3-Hydroxytetradecanoyl-CoA + NAD+ → 3-Oxotetradecanoyl-CoA + H+ + NADH  (cytosol)
   Genes: fadB or yfcX

34. Acetyl-CoA C-acyltransferase (dodecanoyl-CoA) (r), EC 2.3.1.16, 2.3.1.9
   3-Oxotetradecanoyl-CoA + CoA → Acetyl-CoA + Dodecanoyl-CoA (n-C12:0CoA)  (cytosol)
   Genes: yfcY or fadA

35. 3-hydroxyacyl-CoA dehydrogenase (3-oxohexadecanoyl-CoA), EC 1.1.1.211, 1.1.1.35
   (S)-3-Hydroxyhexadecanoyl-CoA + NAD+ → 3-Oxohexadecanoyl-CoA + H+ + NADH  (cytosol)
   Genes: yfcX or fadB

36. Acetyl-CoA C-acyltransferase (tetradecanoyl-CoA) (r), EC 2.3.1.155, 2.3.1.16, 2.3.1.9
   3-Oxohexadecanoyl-CoA + CoA → Acetyl-CoA + Tetradecanoyl-CoA (n-C14:0CoA)  (cytosol)
   Genes: yfcY or fadA

37. 3-hydroxyacyl-CoA dehydrogenase (3-oxooctadecanoyl-CoA), EC 1.1.1.35
   (S)-3-Hydroxyoctadecanoyl-CoA + NAD+ → 3-Oxooctadecanoyl-CoA + H+ + NADH  (cytosol)
   Genes: fadB or yfcX

38. Acetyl-CoA acyltransferase (hexadecanoyl-CoA), (r)
   3-Oxooctadecanoyl-CoA + CoA → Acetyl-CoA + Palmitoyl-CoA (n-C16:0CoA)  (cytosol)
   Genes: fadA or yfcY

39. 3-cis-2-trans-enoyl-CoA isomerase, EC 5.3.3.8
   Hexadecenoyl-CoA (n-C16:1CoA) → Trans-Hexadec-2-enoyl-CoA  (cytosol)
   Genes: fadB

40. 3-cis-2-trans-enoyl-CoA isomerase, EC 5.3.3.8
   Octadecenoyl-CoA (n-C18:1CoA) → Trans-Octadec-2-enoyl-CoA  (cytosol)
   Genes: fadB

41. 3-cis-2-trans-enoyl-CoA isomerase, EC 5.3.3.8
   Tetradecenoyl-CoA (n-C14:1CoA) → Trans-Tetradec-2-enoyl-CoA  (cytosol)
   Genes: fadB

Genes: accD, accC, accA, accB, fadE, acpP, fabH, yfcX, fadB, fabF, fabB, yfcY, fadA, KPN_01561, KPN_01560, fabD

Subsystem: Membrane Lipid Metabolism